2-Oxocarboxylic acid metabolism - Pseudomonas frederiksbergensis
KEGG pathway pfk01210
Organism: Pseudomonas frederiksbergensis (Prokaryotes > Bacteria > other Gammaproteobacteria > Pseudomonas)
Derived from the reference map by orthology, which does not show that the pathway is active here.
Class: Pathway map

2-Oxocarboxylic acids, also called 2-oxo acids and alpha-keto acids, are the most elementary set of metabolites that includes pyruvate (2-oxopropanoate), 2-oxobutanoate, oxaloacetate (2-oxosuccinate) and 2-oxoglutarate. This diagram illustrates the architecture of chain extension and modification reaction modules for 2-oxocarboxylic acids. The chain extension module RM001 is a tricarboxylic pathway where acetyl-CoA derived carbon is used to extend the chain length by one. The chain modification modules RM002 (including RM032) and RM033, together with a reductive amination step (RC00006 or RC00036), generate basic and branched-chain amino acids, respectively. The modification module RM030 is used in the biosynthesis of glucosinolates, a class of plant secondary metabolites, for conversion to oxime followed by addition of thio-glucose moiety. Furthermore, the chain extension from 2-oxoadipate to 2-oxosuberate is followed by coenzyme B biosynthesis in methonogenic archaea.

Valine/isoleucine biosynthesis, pyruvate => valine / 2-oxobutanoate => isoleucine (module M00019, complete in this genome)
Step 1: Pyruvate => (S)-2-Acetolactate. (S)-2-Acetolactate + CO2 <=> 2 Pyruvate (R00226, EC 2.2.1.6). Catalysed by acetolactate synthase I/II/III large subunit: PFAS1_00320, PFAS1_05290, PFAS1_15850; acetolactate synthase I/III small subunit: PFAS1_15855.
Step 2: (S)-2-Acetolactate <=> 3-Hydroxy-3-methyl-2-oxobutanoic acid (R05071, EC 1.1.1.86). Catalysed by ketol-acid reductoisomerase: PFAS1_15860.
Step 3: 3-Hydroxy-3-methyl-2-oxobutanoic acid => (R)-2,3-Dihydroxy-3-methylbutanoate. (R)-2,3-Dihydroxy-3-methylbutanoate + NADP+ <=> 3-Hydroxy-3-methyl-2-oxobutanoic acid + NADPH + H+ (R04440, EC 1.1.1.86). Catalysed by ketol-acid reductoisomerase: PFAS1_15860.
- Alternative to steps 2-3: (S)-2-Acetolactate => (R)-2,3-Dihydroxy-3-methylbutanoate. (R)-2,3-Dihydroxy-3-methylbutanoate + NADP+ <=> (S)-2-Acetolactate + NADPH + H+ (R04439, EC 1.1.1.86). Catalysed by ketol-acid reductoisomerase: PFAS1_15860.
Step 4: (R)-2,3-Dihydroxy-3-methylbutanoate => 3-Methyl-2-oxobutanoic acid. (R)-2,3-Dihydroxy-3-methylbutanoate <=> 3-Methyl-2-oxobutanoic acid + H2O (R04441, EC 4.2.1.9). Catalysed by dihydroxy-acid dehydratase: PFAS1_12865, PFAS1_27620.
Step 5: 3-Methyl-2-oxobutanoic acid <=> L-Valine. L-Valine + 2-Oxoglutarate <=> 3-Methyl-2-oxobutanoic acid + L-Glutamate (R01214, EC 2.6.1.42). Catalysed by branched-chain amino acid aminotransferase: PFAS1_27865.
Step 6: New starting compound: 2-Oxobutanoate => (S)-2-Aceto-2-hydroxybutanoate. Pyruvate + 2-Oxobutanoate <=> (S)-2-Aceto-2-hydroxybutanoate + CO2 (R08648, EC 2.2.1.6). Catalysed by acetolactate synthase I/II/III large subunit: PFAS1_00320, PFAS1_05290, PFAS1_15850; acetolactate synthase I/III small subunit: PFAS1_15855.
Step 7: (S)-2-Aceto-2-hydroxybutanoate <=> (R)-3-Hydroxy-3-methyl-2-oxopentanoate (R05069, EC 1.1.1.86). Catalysed by ketol-acid reductoisomerase: PFAS1_15860.
Step 8: (R)-3-Hydroxy-3-methyl-2-oxopentanoate => (R)-2,3-Dihydroxy-3-methylpentanoate. (R)-2,3-Dihydroxy-3-methylpentanoate + NADP+ <=> (R)-3-Hydroxy-3-methyl-2-oxopentanoate + NADPH + H+ (R05068, EC 1.1.1.86). Catalysed by ketol-acid reductoisomerase: PFAS1_15860.
Step 9: (R)-2,3-Dihydroxy-3-methylpentanoate => (S)-3-Methyl-2-oxopentanoic acid. (R)-2,3-Dihydroxy-3-methylpentanoate <=> (S)-3-Methyl-2-oxopentanoic acid + H2O (R05070, EC 4.2.1.9). Catalysed by dihydroxy-acid dehydratase: PFAS1_12865, PFAS1_27620.
Step 10: (S)-3-Methyl-2-oxopentanoic acid <=> L-Isoleucine. L-Isoleucine + 2-Oxoglutarate <=> (S)-3-Methyl-2-oxopentanoic acid + L-Glutamate (R02199, EC 2.6.1.42). Catalysed by branched-chain amino acid aminotransferase: PFAS1_27865.

Citrate cycle, first carbon oxidation, oxaloacetate => 2-oxoglutarate (module M00010, complete in this genome)
Step 1: Oxaloacetate + Acetyl-CoA => Citrate. Citrate + CoA <=> Acetyl-CoA + H2O + Oxaloacetate (R00351, EC 2.3.3.1, 2.3.3.5). Catalysed by citrate synthase: PFAS1_19555; 2-methylcitrate synthase: PFAS1_20530.
Step 2: Citrate => Isocitrate. Citrate <=> cis-Aconitate + H2O (R01325, EC 4.2.1.3). Catalysed by aconitate hydratase 2 / 2-methylisocitrate dehydratase: PFAS1_27205; aconitate hydratase A / 2-methylisocitrate dehydratase: PFAS1_20880. Then: Isocitrate <=> cis-Aconitate + H2O (R01900, EC 4.2.1.3). Catalysed by aconitate hydratase 2 / 2-methylisocitrate dehydratase: PFAS1_27205; aconitate hydratase A / 2-methylisocitrate dehydratase: PFAS1_20880. Alternatively: Citrate <=> Isocitrate (R01324, EC 4.2.1.3). Catalysed by aconitate hydratase 2 / 2-methylisocitrate dehydratase: PFAS1_27205; aconitate hydratase A / 2-methylisocitrate dehydratase: PFAS1_20880.
Step 3: Isocitrate => 2-Oxoglutarate. Isocitrate + NADP+ <=> Oxalosuccinate + NADPH + H+ (R01899, EC 1.1.1.42). Catalysed by isocitrate dehydrogenase: PFAS1_01160, PFAS1_01170. Then: Oxalosuccinate <=> 2-Oxoglutarate + CO2 (R00268, EC 1.1.1.42). Catalysed by isocitrate dehydrogenase: PFAS1_01160, PFAS1_01170. Alternatively: Isocitrate + NADP+ <=> 2-Oxoglutarate + CO2 + NADPH + H+ (R00267, EC 1.1.1.42). Catalysed by isocitrate dehydrogenase: PFAS1_01160, PFAS1_01170. Alternatively: Isocitrate + NAD+ <=> 2-Oxoglutarate + CO2 + NADH + H+ (R00709, EC 1.1.1.41). Catalysed by isocitrate dehydrogenase (NAD+): PFAS1_22080.

Ornithine biosynthesis, glutamate => ornithine (module M00028, complete in this genome)
Step 1: L-Glutamate => N-Acetyl-L-glutamate. Acetyl-CoA + L-Glutamate <=> CoA + N-Acetyl-L-glutamate (R00259, EC 2.3.1.1). Catalysed by glutamate N-acetyltransferase / amino-acid N-acetyltransferase: PFAS1_05050; amino-acid N-acetyltransferase: PFAS1_12550.
Step 2: N-Acetyl-L-glutamate => N-Acetyl-L-glutamate 5-phosphate. ATP + N-Acetyl-L-glutamate <=> ADP + N-Acetyl-L-glutamate 5-phosphate (R02649, EC 2.7.2.8). Catalysed by acetylglutamate kinase: PFAS1_11920.
Step 3: N-Acetyl-L-glutamate 5-phosphate => N-Acetyl-L-glutamate 5-semialdehyde. N-Acetyl-L-glutamate 5-semialdehyde + Orthophosphate + NADP+ <=> N-Acetyl-L-glutamate 5-phosphate + NADPH + H+ (R03443, EC 1.2.1.38). Catalysed by N-acetyl-gamma-glutamyl-phosphate reductase: PFAS1_14130.
Step 4: N-Acetyl-L-glutamate 5-semialdehyde => N-Acetylornithine. N-Acetylornithine + 2-Oxoglutarate <=> N-Acetyl-L-glutamate 5-semialdehyde + L-Glutamate (R02283, EC 2.6.1.11). Catalysed by acetylornithine/N-succinyldiaminopimelate aminotransferase: PFAS1_06205, PFAS1_13830, PFAS1_14490.
Step 5: N-Acetylornithine => L-Ornithine. N-Acetylornithine + H2O <=> Acetate + L-Ornithine (R00669, EC 3.5.1.16). Catalysed by acetylornithine deacetylase: PFAS1_12545, PFAS1_28310. Alternatively: N-Acetylornithine + L-Glutamate <=> L-Ornithine + N-Acetyl-L-glutamate (R02282, EC 2.3.1.35). Catalysed by glutamate N-acetyltransferase / amino-acid N-acetyltransferase: PFAS1_05050.

Leucine biosynthesis, 2-oxoisovalerate => 2-oxoisocaproate (module M00432, complete in this genome)
Step 1: 3-Methyl-2-oxobutanoic acid + Acetyl-CoA => alpha-Isopropylmalate. alpha-Isopropylmalate + CoA <=> Acetyl-CoA + 3-Methyl-2-oxobutanoic acid + H2O (R01213, EC 2.3.3.13). Catalysed by 2-isopropylmalate synthase: PFAS1_05990.
Step 2: alpha-Isopropylmalate => (2R,3S)-3-Isopropylmalate. alpha-Isopropylmalate <=> 2-Isopropylmaleate + H2O (R03968, EC 4.2.1.33). Catalysed by 3-isopropylmalate/(R)-2-methylmalate dehydratase large subunit: PFAS1_21295; 3-isopropylmalate/(R)-2-methylmalate dehydratase small subunit: PFAS1_21300. Then: (2R,3S)-3-Isopropylmalate <=> 2-Isopropylmaleate + H2O (R04001, EC 4.2.1.33). Catalysed by 3-isopropylmalate/(R)-2-methylmalate dehydratase large subunit: PFAS1_21295; 3-isopropylmalate/(R)-2-methylmalate dehydratase small subunit: PFAS1_21300.
Step 3: (2R,3S)-3-Isopropylmalate => 4-Methyl-2-oxopentanoate. (2R,3S)-3-Isopropylmalate + NAD+ <=> (2S)-2-Isopropyl-3-oxosuccinate + NADH + H+ (R04426, EC 1.1.1.85). Catalysed by 3-isopropylmalate dehydrogenase: PFAS1_21310. Then: 4-Methyl-2-oxopentanoate + CO2 <=> (2S)-2-Isopropyl-3-oxosuccinate (R01652). Non-enzymatic.

Ectoine biosynthesis, aspartate => ectoine (module M00033, partly present)
Step 1: L-Aspartate => 4-Phospho-L-aspartate. ATP + L-Aspartate <=> ADP + 4-Phospho-L-aspartate (R00480, EC 2.7.2.4). Catalysed by aspartate kinase: PFAS1_04275.
Step 2: 4-Phospho-L-aspartate => L-Aspartate 4-semialdehyde. L-Aspartate 4-semialdehyde + Orthophosphate + NADP+ <=> 4-Phospho-L-aspartate + NADPH + H+ (R02291, EC 1.2.1.11). Catalysed by aspartate-semialdehyde dehydrogenase: PFAS1_21315.
Step 3: L-Aspartate 4-semialdehyde => L-2,4-Diaminobutanoate. L-Glutamate + L-Aspartate 4-semialdehyde <=> 2-Oxoglutarate + L-2,4-Diaminobutanoate (R06977, EC 2.6.1.76). Catalysed by diaminobutyrate-2-oxoglutarate transaminase: PFAS1_21405.
Step 4: L-2,4-Diaminobutanoate => N(gamma)-Acetyldiaminobutyrate. Reaction R06978. No gene is listed for this step.
Step 5: N(gamma)-Acetyldiaminobutyrate => Ectoine. Reaction R06979. No gene is listed for this step.

Isoleucine biosynthesis, pyruvate => 2-oxobutanoate (module M00535, partly present)
Step 1: Pyruvate => (R)-2-Methylmalate. Reaction R07399. No gene is listed for this step.
Step 2: (R)-2-Methylmalate => 2-Methylmaleate. (R)-2-Methylmalate <=> 2-Methylmaleate + H2O (R03896, EC 4.2.1.35). Catalysed by 3-isopropylmalate/(R)-2-methylmalate dehydratase large subunit: PFAS1_21295; 3-isopropylmalate/(R)-2-methylmalate dehydratase small subunit: PFAS1_21300.
Step 3: 2-Methylmaleate => D-erythro-3-Methylmalate. 2-Methylmaleate + H2O <=> D-erythro-3-Methylmalate (R03898, EC 4.2.1.35). Catalysed by 3-isopropylmalate/(R)-2-methylmalate dehydratase large subunit: PFAS1_21295; 3-isopropylmalate/(R)-2-methylmalate dehydratase small subunit: PFAS1_21300.
Step 4: D-erythro-3-Methylmalate => 2-Oxobutanoate. 2-Oxobutanoate + CO2 + NADH + H+ <=> D-erythro-3-Methylmalate + NAD+ (R00994, EC 1.1.1.85). Catalysed by 3-isopropylmalate dehydrogenase: PFAS1_21310.

Further reactions
- 2-Oxoglutarate <=> L-Glutamate. L-Alanine + 2-Oxoglutarate <=> Pyruvate + L-Glutamate (R00258, EC 2.6.1.2). Catalysed by alanine-synthesizing transaminase: PFAS1_03105.
- Links 2-Oxoglutarate + L-Phenylalanine and L-Glutamate + Phenylpyruvate. L-Phenylalanine + 2-Oxoglutarate <=> Phenylpyruvate + L-Glutamate (R00694, EC 2.6.1.1). Catalysed by aspartate aminotransferase: PFAS1_19110.
- Links 2-Oxoglutarate + L-Tyrosine and L-Glutamate + 3-(4-Hydroxyphenyl)pyruvate. L-Tyrosine + 2-Oxoglutarate <=> 3-(4-Hydroxyphenyl)pyruvate + L-Glutamate (R00734, EC 2.6.1.1). Catalysed by aspartate aminotransferase: PFAS1_19110.
- 2-Oxoglutarate => Succinyl-CoA. 2-Oxoglutarate + CoA + NAD+ <=> Succinyl-CoA + CO2 + NADH + H+ (R08549, EC 1.2.1.105). Catalysed by 2-oxoglutarate dehydrogenase E1 component: PFAS1_19580; dihydrolipoyl dehydrogenase: PFAS1_11275, PFAS1_19590, PFAS1_27855; 2-oxoglutarate dehydrogenase E2 component (dihydrolipoamide succinyltransferase): PFAS1_19585.
- 2-Oxoadipate => Glutaryl-CoA. 2-Oxoadipate + CoA + NAD+ <=> Glutaryl-CoA + CO2 + NADH + H+ (R01933, EC 1.2.1.-). Catalysed by dihydrolipoyl dehydrogenase: PFAS1_11275, PFAS1_19590, PFAS1_27855; 2-oxoglutarate dehydrogenase E2 component (dihydrolipoamide succinyltransferase): PFAS1_19585.
- 2-Oxoadipate <=> L-2-Aminoadipate. L-2-Aminoadipate + 2-Oxoglutarate <=> 2-Oxoadipate + L-Glutamate (R01939, EC 2.6.1.39). Catalysed by 2-aminoadipate transaminase: PFAS1_01580.
- Pyruvate => Acetyl-CoA. Pyruvate + CoA + NAD+ <=> Acetyl-CoA + CO2 + NADH + H+ (R00209, EC 1.2.1.104). Catalysed by pyruvate dehydrogenase E1 component: PFAS1_08835; dihydrolipoyl dehydrogenase: PFAS1_11275, PFAS1_19590, PFAS1_27855; pyruvate dehydrogenase E2 component (dihydrolipoyllysine-residue acetyltransferase): PFAS1_08840, PFAS1_24015.
- 3-Methyl-2-oxobutanoic acid => 2-Methylpropanoyl-CoA. 3-Methyl-2-oxobutanoic acid + CoA + NAD+ <=> 2-Methylpropanoyl-CoA + CO2 + NADH + H+ (R01210, EC 1.2.1.25). Catalysed by 2-oxoisovalerate dehydrogenase E1 component subunit alpha: PFAS1_06535, PFAS1_27840; 2-oxoisovalerate dehydrogenase E1 component subunit beta: PFAS1_06530, PFAS1_27845; dihydrolipoyl dehydrogenase: PFAS1_11275, PFAS1_19590, PFAS1_27855; 2-oxoisovalerate dehydrogenase E2 component (dihydrolipoyl transacylase): PFAS1_06525, PFAS1_27850.
- 2-Oxobutanoate <=> (S)-2-Aminobutanoate. (S)-2-Aminobutanoate + 2-Oxoglutarate <=> 2-Oxobutanoate + L-Glutamate (R10991, EC 2.6.1.42). Catalysed by branched-chain amino acid aminotransferase: PFAS1_27865.
- (S)-3-Methyl-2-oxopentanoic acid => (S)-2-Methylbutanoyl-CoA. (S)-3-Methyl-2-oxopentanoic acid + CoA + NAD+ <=> (S)-2-Methylbutanoyl-CoA + CO2 + NADH + H+ (R03171, EC 1.2.1.25). Catalysed by 2-oxoisovalerate dehydrogenase E1 component subunit alpha: PFAS1_06535, PFAS1_27840; 2-oxoisovalerate dehydrogenase E1 component subunit beta: PFAS1_06530, PFAS1_27845; dihydrolipoyl dehydrogenase: PFAS1_11275, PFAS1_19590, PFAS1_27855; 2-oxoisovalerate dehydrogenase E2 component (dihydrolipoyl transacylase): PFAS1_06525, PFAS1_27850.
- Oxaloacetate <=> L-Aspartate. L-Aspartate + 2-Oxoglutarate <=> Oxaloacetate + L-Glutamate (R00355, EC 2.6.1.1). Catalysed by aspartate aminotransferase: PFAS1_19110.
- alpha-Isopropylmalate => (2R,3S)-3-Isopropylmalate. (2R,3S)-3-Isopropylmalate <=> alpha-Isopropylmalate (R10170, EC 4.2.1.33). Catalysed by 3-isopropylmalate/(R)-2-methylmalate dehydratase large subunit: PFAS1_21295; 3-isopropylmalate/(R)-2-methylmalate dehydratase small subunit: PFAS1_21300.
- (2R,3S)-3-Isopropylmalate => 4-Methyl-2-oxopentanoate. (2R,3S)-3-Isopropylmalate + NAD+ <=> 4-Methyl-2-oxopentanoate + CO2 + NADH + H+ (R10052, EC 1.1.1.85). Catalysed by 3-isopropylmalate dehydrogenase: PFAS1_21310.
- 4-Methyl-2-oxopentanoate <=> L-Leucine. L-Leucine + 2-Oxoglutarate <=> 4-Methyl-2-oxopentanoate + L-Glutamate (R01090, EC 2.6.1.42). Catalysed by branched-chain amino acid aminotransferase: PFAS1_27865.
- 4-Methyl-2-oxopentanoate => 3-Methylbutanoyl-CoA. 4-Methyl-2-oxopentanoate + CoA + NAD+ <=> 3-Methylbutanoyl-CoA + CO2 + NADH + H+ (R01651, EC 1.2.1.25). Catalysed by 2-oxoisovalerate dehydrogenase E1 component subunit alpha: PFAS1_06535, PFAS1_27840; 2-oxoisovalerate dehydrogenase E1 component subunit beta: PFAS1_06530, PFAS1_27845; dihydrolipoyl dehydrogenase: PFAS1_11275, PFAS1_19590, PFAS1_27855; 2-oxoisovalerate dehydrogenase E2 component (dihydrolipoyl transacylase): PFAS1_06525, PFAS1_27850.
- L-Alanine <=> Pyruvate. L-Alanine + Glyoxylate <=> Pyruvate + Glycine (R00369, EC 2.6.1.-). Catalysed by 2-aminoadipate transaminase: PFAS1_01580.
- 2-(2'-Methylthio)ethylmalic acid <=> 3-(2'-Methylthio)ethylmalic acid (R08620, EC 4.2.1.170). Catalysed by 3-isopropylmalate/(R)-2-methylmalate dehydratase large subunit: PFAS1_21295.
- Links 2-Oxo-5-methylthiopentanoic acid and Homomethionine. 2-Oxo-5-methylthiopentanoic acid + L-Amino acid <=> Homomethionine + 2-Oxo acid (R08622, EC 2.6.1.-). Catalysed by branched-chain amino acid aminotransferase: PFAS1_27865.
- 2-(3'-Methylthio)propylmalic acid <=> 3-(3'-Methylthio)propylmalic acid (R08624, EC 4.2.1.170). Catalysed by 3-isopropylmalate/(R)-2-methylmalate dehydratase large subunit: PFAS1_21295.
- Links 2-Oxo-6-methylthiohexanoic acid and Dihomomethionine. 2-Oxo-6-methylthiohexanoic acid + L-Amino acid <=> Dihomomethionine + 2-Oxo acid (R08626, EC 2.6.1.-). Catalysed by branched-chain amino acid aminotransferase: PFAS1_27865.
- 2-(4'-Methylthio)butylmalic acid <=> 3-(4'-Methylthio)butylmalic acid (R08628, EC 4.2.1.170). Catalysed by 3-isopropylmalate/(R)-2-methylmalate dehydratase large subunit: PFAS1_21295.
- 2-(5'-Methylthio)pentylmalic acid <=> 3-(5'-Methylthio)pentylmalic acid (R08634, EC 4.2.1.170). Catalysed by 3-isopropylmalate/(R)-2-methylmalate dehydratase large subunit: PFAS1_21295.
- 2-(6'-Methylthio)hexylmalic acid <=> 3-(6'-Methylthio)hexylmalic acid (R08641, EC 4.2.1.170). Catalysed by 3-isopropylmalate/(R)-2-methylmalate dehydratase large subunit: PFAS1_21295.
- 2-(7'-Methylthio)heptylmalic acid <=> 3-(7'-Methylthio)heptylmalic acid (R08645, EC 4.2.1.170). Catalysed by 3-isopropylmalate/(R)-2-methylmalate dehydratase large subunit: PFAS1_21295.

Modules complete in this genome
- Valine/isoleucine biosynthesis, pyruvate => valine / 2-oxobutanoate => isoleucine (M00019)
- Ornithine biosynthesis, glutamate => ornithine (M00028)
- Citrate cycle, first carbon oxidation, oxaloacetate => 2-oxoglutarate (M00010)
- Citrate cycle, second carbon oxidation, 2-oxoglutarate => oxaloacetate (M00011)
- Leucine biosynthesis, 2-oxoisovalerate => 2-oxoisocaproate (M00432)
- Pyruvate oxidation, pyruvate => acetyl-CoA (M00307)
